One subsystem of Gut microbiome atlas model msp_0271, a genome-scale metabolic model of [Eubacterium] sp. CAG:180 (metagenomic species pangenome msp_0271): 8 reactions.
The model file names no subsystems; reactions are grouped by the subsystem or pathway that their identifiers have in BiGG, VMH, KEGG or MetaCyc, so a group may be only a fragment of its pathway.

1. ATP:pyruvate,orthophosphate phosphotransferase, EC 2.7.9.1
   PPi + AMP + Phosphoenolpyruvate → ATP + Phosphate + Pyruvate + H+  (cytosol)

2. Acetyl-CoA:formate C-acetyltransferase, EC 2.3.1.54
   CoA + Pyruvate → Acetyl-CoA + Formate  (cytosol)

3. (S)-Malate:NADP+ oxidoreductase(oxaloacetate-decarboxylating), EC 1.1.1.38, 1.1.1.39, 1.1.1.40, 4.1.1.3
   NAD + L-Malate ⇌ NADH + CO2 + Pyruvate  (cytosol)

4. (S)-Malate:NADP+ oxidoreductase(oxaloacetate-decarboxylating), EC 1.1.1.38, 1.1.1.39, 1.1.1.40, 4.1.1.3
   NADP + L-Malate ⇌ NADPH + CO2 + Pyruvate  (cytosol)

5. Oxaloacetate carboxy-lyase, EC 4.1.1.3
   Oxaloacetate + H+ → CO2 + Pyruvate  (cytosol)

6. S-(2-Hydroxyacyl)glutathione hydrolase, EC 3.1.2.6
   H2O + (R)-S-Lactoylglutathione → GSH + H+ + D-Lactate  (cytosol)

7. NTP:pyruvate O2-phosphotransferase, EC 2.7.1.40
   Phosphoenolpyruvate + NDP → Pyruvate + NTP  (cytosol)

8. (R)-S-Lactoylglutathione methylglyoxal-lyase (isomerizing), EC 4.4.1.5
   (R)-S-Lactoylglutathione → GSH + 2-Oxopropanal  (cytosol)

Subsystem: Pyruvate metabolism